# Biosynthesis of secondary metabolites - Riemerella columbina (part 2 of 2)
KEGG pathway rcl01110
Organism: Riemerella columbina (Prokaryotes > Bacteria > Bacteroidota > Riemerella)
Genes are placed on KEGG's reference pathway by orthology. The organism may not use every step.

[Further reactions]
trans,trans-Farnesyl diphosphate <=> all-trans-Octaprenyl diphosphate. trans,trans-Farnesyl diphosphate + 5 Isopentenyl diphosphate <=> all-trans-Octaprenyl diphosphate + 5 Diphosphate (R09248, EC 2.5.1.90). Catalysed by octaprenyl-diphosphate synthase: NYR17_05230.
Acyl-carrier protein + Malonyl-CoA <=> Malonyl-[acyl-carrier protein]. Malonyl-CoA + Acyl-carrier protein <=> CoA + Malonyl-[acyl-carrier protein] (R01626, EC 2.3.1.39). Catalysed by [acyl-carrier-protein] S-malonyltransferase: fabD (NYR17_09380).
Acetyl-CoA <=> Malonyl-CoA. ATP + Acetyl-CoA + HCO3- <=> ADP + Orthophosphate + Malonyl-CoA (R00742, EC 6.4.1.2). Catalysed by acetyl-CoA carboxylase, biotin carboxylase subunit: accC (NYR17_02375); acetyl-CoA carboxylase carboxyl transferase subunit alpha: NYR17_02330; acetyl-CoA carboxylase carboxyl transferase subunit beta: accD (NYR17_00960); acetyl-CoA carboxylase biotin carboxyl carrier protein: accB (NYR17_02380).
Acetate <=> Acetyl-CoA. ATP + Acetate + CoA <=> AMP + Diphosphate + Acetyl-CoA (R00235, EC 6.2.1.1). Catalysed by acetyl-CoA synthetase: acs (NYR17_03455).
Propanoyl-CoA + Acetyl-CoA <=> 2-Methylacetoacetyl-CoA. Propanoyl-CoA + Acetyl-CoA <=> CoA + 2-Methylacetoacetyl-CoA (R00927, EC 2.3.1.16). Catalysed by acetyl-CoA acyltransferase: NYR17_05435.
cis-beta-D-Glucosyl-2-hydroxycinnamate <=> cis-2-Hydroxycinnamate. cis-beta-D-Glucosyl-2-hydroxycinnamate + H2O <=> cis-2-Hydroxycinnamate + D-Glucose (R04998, EC 3.2.1.21). Catalysed by beta-glucosidase: bglX (NYR17_08085).
Malonyl-CoA <=> Dodecanoyl-[acyl-carrier protein]. Malonyl-CoA + Acetyl-CoA <=> Dodecanoyl-[acyl-carrier protein] (R11671). Catalysed by 3-oxoacyl-[acyl-carrier protein] reductase: fabG (NYR17_00870); enoyl-[acyl-carrier protein] reductase I: NYR17_05195; [acyl-carrier-protein] S-malonyltransferase: fabD.
L-Aspartate <=> Oxaloacetate. L-Aspartate + 2-Oxoglutarate <=> Oxaloacetate + L-Glutamate (R00355, EC 2.6.1.1). Catalysed by aspartate aminotransferase: NYR17_01700, NYR17_04410, NYR17_06515.
Oxaloacetate <=> Phosphoenolpyruvate. ATP + Oxaloacetate <=> ADP + Phosphoenolpyruvate + CO2 (R00341, EC 4.1.1.49). Catalysed by phosphoenolpyruvate carboxykinase (ATP): pckA (NYR17_09370).
Pyruvate <=> Phosphoenolpyruvate. ATP + Pyruvate <=> ADP + Phosphoenolpyruvate (R00200, EC 2.7.1.40). Catalysed by pyruvate kinase: pyk (NYR17_08490).
Pyruvate <=> Acetyl-CoA. Pyruvate + CoA + NAD+ <=> Acetyl-CoA + CO2 + NADH + H+ (R00209, EC 1.2.1.104). Catalysed by pyruvate dehydrogenase E1 component subunit alpha: pdhA (NYR17_06160); pyruvate dehydrogenase E1 component subunit beta: NYR17_02220; dihydrolipoyl dehydrogenase: lpdA; pyruvate dehydrogenase E2 component (dihydrolipoyllysine-residue acetyltransferase): NYR17_06155.
L-Tyrosine <=> 3-(4-Hydroxyphenyl)pyruvate. L-Tyrosine + 2-Oxoglutarate <=> 3-(4-Hydroxyphenyl)pyruvate + L-Glutamate (R00734, EC 2.6.1.1). Catalysed by aspartate aminotransferase: NYR17_01700, NYR17_04410, NYR17_06515.
Dimethylallyl diphosphate <=> tRNA containing 6-isopentenyladenosine. Dimethylallyl diphosphate + tRNA adenine <=> Diphosphate + tRNA containing 6-isopentenyladenosine (R01122, EC 2.5.1.75). Catalysed by tRNA dimethylallyltransferase: miaA (NYR17_01590).
2-Oxoglutarate <=> Succinyl-CoA. 2-Oxoglutarate + CoA + NAD+ <=> Succinyl-CoA + CO2 + NADH + H+ (R08549, EC 1.2.1.105). Catalysed by 2-oxoglutarate dehydrogenase E1 component: NYR17_03845; dihydrolipoyl dehydrogenase: lpdA; 2-oxoglutarate dehydrogenase E2 component (dihydrolipoamide succinyltransferase): odhB (NYR17_03855), NYR17_06225.
Uroporphyrinogen I <=> Coproporphyrinogen I. Uroporphyrinogen I <=> Coproporphyrinogen I + 4 CO2 (R04972, EC 4.1.1.37). Catalysed by uroporphyrinogen decarboxylase: hemE.
3-Phospho-D-glycerate <=> 3-Phospho-D-glyceroyl phosphate. ATP + 3-Phospho-D-glycerate <=> ADP + 3-Phospho-D-glyceroyl phosphate (R01512, EC 2.7.2.3). Catalysed by phosphoglycerate kinase: NYR17_00680.
3-Phospho-D-glycerate <=> 3-Phosphonooxypyruvate. 3-Phospho-D-glycerate + NAD+ <=> 3-Phosphonooxypyruvate + NADH + H+ (R01513, EC 1.1.1.95). Catalysed by D-3-phosphoglycerate dehydrogenase / 2-oxoglutarate reductase: NYR17_06685, NYR17_08895.
L-Serine <=> Pyruvate. L-Serine <=> Pyruvate + Ammonia (R00220, EC 4.3.1.17). Catalysed by L-serine dehydratase: NYR17_05080.
O-Phospho-L-serine <=> 3-Phosphonooxypyruvate. O-Phospho-L-serine + 2-Oxoglutarate <=> 3-Phosphonooxypyruvate + L-Glutamate (R04173, EC 2.6.1.52). Catalysed by phosphoserine aminotransferase: serC (NYR17_06680).
L-Serine <=> L-Cysteine. L-Serine + Hydrogen sulfide <=> L-Cysteine + H2O (R00891, EC 4.2.1.22). Catalysed by cystathionine beta-synthase: NYR17_06310.
L-Serine <=> L-Cystathionine. L-Serine + L-Homocysteine <=> L-Cystathionine + H2O (R01290, EC 4.2.1.22). Catalysed by cystathionine beta-synthase: NYR17_06310.
2-Oxo-5-methylthiopentanoic acid <=> Homomethionine. 2-Oxo-5-methylthiopentanoic acid + L-Amino acid <=> Homomethionine + 2-Oxo acid (R08622, EC 2.6.1.-). Catalysed by branched-chain amino acid aminotransferase: NYR17_05700.
2-Phospho-D-glycerate <=> Phosphoenolpyruvate. 2-Phospho-D-glycerate <=> Phosphoenolpyruvate + H2O (R00658, EC 4.2.1.11). Catalysed by enolase 1/2/3: eno (NYR17_02025).
2-Phospho-D-glycerate <=> 3-Phospho-D-glycerate (R01518, EC 5.4.2.12). Catalysed by 2,3-bisphosphoglycerate-independent phosphoglycerate mutase: gpmI (NYR17_07445).
Ammonia <=> L-Glutamine. L-Glutamine + H2O <=> L-Glutamate + Ammonia (R00256, EC 6.3.5.5). Catalysed by carbamoyl-phosphate synthase large subunit: carB; carbamoyl-phosphate synthase small subunit: carA.
L-Proline <=> (S)-1-Pyrroline-5-carboxylate. L-Proline + Quinone <=> (S)-1-Pyrroline-5-carboxylate + Hydroquinone (R01253, EC 1.5.5.2). Catalysed by proline dehydrogenase: NYR17_06585.
CDP-diacylglycerol <=> Phosphatidylserine. CDP-diacylglycerol + L-Serine <=> CMP + Phosphatidylserine (R01800, EC 2.7.8.8). Catalysed by CDP-diacylglycerol---serine O-phosphatidyltransferase: NYR17_02205.
Phosphatidylserine <=> Phosphatidylethanolamine. Phosphatidylserine <=> Phosphatidylethanolamine + CO2 (R02055, EC 4.1.1.65). Catalysed by phosphatidylserine decarboxylase: NYR17_01635.
Phosphatidate <=> CDP-diacylglycerol. CTP + Phosphatidate <=> Diphosphate + CDP-diacylglycerol (R01799, EC 2.7.7.41). Catalysed by phosphatidate cytidylyltransferase: NYR17_01630.
Phosphatidate <=> 1-Acyl-sn-glycerol 3-phosphate. Phosphatidate + CoA <=> 1-Acyl-sn-glycerol 3-phosphate + Acyl-CoA (R02241, EC 2.3.1.51). Catalysed by 1-acyl-sn-glycerol-3-phosphate acyltransferase: NYR17_08165.
ADP <=> ATP. ATP + NDP <=> ADP + Nucleoside triphosphate (R00331, EC 2.7.4.6). Catalysed by nucleoside-diphosphate kinase: NYR17_07030.
L-Ornithine <=> L-Glutamate 5-semialdehyde. L-Ornithine + 2-Oxoglutarate <=> L-Glutamate 5-semialdehyde + L-Glutamate (R00667, EC 2.6.1.13). Catalysed by ornithine--oxo-acid transaminase: rocD (NYR17_02370).
sn-Glycerol 3-phosphate <=> Glycerone phosphate. sn-Glycerol 3-phosphate + NAD+ <=> Glycerone phosphate + NADH + H+ (R00842, EC 1.1.1.94). Catalysed by glycerol-3-phosphate dehydrogenase (NAD(P)+): NYR17_06755.
sn-Glycerol 3-phosphate <=> Glycerone phosphate. sn-Glycerol 3-phosphate + NADP+ <=> Glycerone phosphate + NADPH + H+ (R00844, EC 1.1.1.94). Catalysed by glycerol-3-phosphate dehydrogenase (NAD(P)+): NYR17_06755.
sn-Glycerol 3-phosphate <=> Glycerone phosphate. sn-Glycerol 3-phosphate + FAD <=> Glycerone phosphate + FADH2 (R00848, EC 1.1.5.3). Catalysed by glycerol-3-phosphate dehydrogenase: NYR17_08595.
D-Ribulose 5-phosphate <=> D-Xylulose 5-phosphate (R01529, EC 5.1.3.1). Catalysed by ribulose-phosphate 3-epimerase: rpe (NYR17_07085).
2-Polyprenyl-6-methoxy-1,4-benzoquinone <=> 2-Polyprenyl-3-methyl-6-methoxy-1,4-benzoquinone. 2-Polyprenyl-6-methoxy-1,4-benzoquinone + S-Adenosyl-L-methionine <=> 2-Polyprenyl-3-methyl-6-methoxy-1,4-benzoquinone + S-Adenosyl-L-homocysteine (R08774). Catalysed by demethylmenaquinone methyltransferase / 2-methoxy-6-polyprenyl-1,4-benzoquinol methylase: ubiE.
D-Fructose 6-phosphate <=> D-Fructose 1,6-bisphosphate. ATP + D-Fructose 6-phosphate <=> ADP + D-Fructose 1,6-bisphosphate (R00756, EC 2.7.1.11). Catalysed by 6-phosphofructokinase 1: pfkA (NYR17_02720).
D-Fructose 1,6-bisphosphate <=> Glycerone phosphate + D-Glyceraldehyde 3-phosphate (R01068, EC 4.1.2.13). Catalysed by fructose-bisphosphate aldolase, class II: fbaA (NYR17_00955).
D-Glyceraldehyde 3-phosphate <=> Glycerone phosphate (R01015, EC 5.3.1.1). Catalysed by triosephosphate isomerase (TIM): tpiA (NYR17_05250).
D-Glyceraldehyde 3-phosphate <=> 3-Phospho-D-glyceroyl phosphate. D-Glyceraldehyde 3-phosphate + Orthophosphate + NAD+ <=> 3-Phospho-D-glyceroyl phosphate + NADH + H+ (R01061, EC 1.2.1.12). Catalysed by glyceraldehyde 3-phosphate dehydrogenase (phosphorylating): gap (NYR17_02715).
D-Glyceraldehyde 3-phosphate + D-Fructose 6-phosphate <=> D-Erythrose 4-phosphate + D-Xylulose 5-phosphate. D-Fructose 6-phosphate + D-Glyceraldehyde 3-phosphate <=> D-Erythrose 4-phosphate + D-Xylulose 5-phosphate (R01067, EC 2.2.1.1). Catalysed by transketolase: NYR17_04690, NYR17_04720.
D-Glyceraldehyde 3-phosphate + Sedoheptulose 7-phosphate <=> D-Xylulose 5-phosphate + D-Ribose 5-phosphate. Sedoheptulose 7-phosphate + D-Glyceraldehyde 3-phosphate <=> D-Ribose 5-phosphate + D-Xylulose 5-phosphate (R01641, EC 2.2.1.1). Catalysed by transketolase: NYR17_04690, NYR17_04720.
D-Ribose 5-phosphate <=> 5-Phospho-alpha-D-ribose 1-diphosphate. ATP + D-Ribose 5-phosphate <=> AMP + 5-Phospho-alpha-D-ribose 1-diphosphate (R01049, EC 2.7.6.1). Catalysed by ribose-phosphate pyrophosphokinase: NYR17_00055.
D-Ribose 5-phosphate <=> D-Ribulose 5-phosphate (R01056, EC 5.3.1.6). Catalysed by ribose 5-phosphate isomerase B: rpiB (NYR17_00465).
D-Glyceraldehyde 3-phosphate + Sedoheptulose 7-phosphate <=> D-Erythrose 4-phosphate + D-Fructose 6-phosphate. Sedoheptulose 7-phosphate + D-Glyceraldehyde 3-phosphate <=> D-Erythrose 4-phosphate + D-Fructose 6-phosphate (R08575, EC 2.2.1.2). Catalysed by transaldolase: fsa (NYR17_06215).
D-Fructose 6-phosphate <=> D-Fructose 1,6-bisphosphate. D-Fructose 1,6-bisphosphate + H2O <=> D-Fructose 6-phosphate + Orthophosphate (R00762, EC 3.1.3.11). Catalysed by fructose-1,6-bisphosphatase I: fbp (NYR17_07520).
2-Oxoadipate <=> Glutaryl-CoA. 2-Oxoadipate + CoA + NAD+ <=> Glutaryl-CoA + CO2 + NADH + H+ (R01933, EC 1.2.1.-). Catalysed by dihydrolipoyl dehydrogenase: lpdA; 2-oxoglutarate dehydrogenase E2 component (dihydrolipoamide succinyltransferase): odhB, NYR17_06225.
Glutaryl-CoA <=> Crotonoyl-CoA. Glutaryl-CoA + Electron-transferring flavoprotein <=> Crotonoyl-CoA + Reduced electron-transferring flavoprotein + CO2 (R02488, EC 1.3.8.6). Catalysed by glutaryl-CoA dehydrogenase: NYR17_06450.
Chlortetracycline <=> 11a-Hydroxy-7-chlortetracycline. Chlortetracycline + NADPH + H+ + Oxygen <=> 11a-Hydroxy-7-chlortetracycline + NADP+ + H2O (R11526, EC 1.14.13.231). Catalysed by tetracycline 11a-monooxygenase, tetracycline resistance protein: tet(X) (NYR17_04260).
Indole <=> L-Tryptophan. L-Serine + Indole <=> L-Tryptophan + H2O (R00674, EC 4.2.1.20). Catalysed by tryptophan synthase alpha chain: trpA; tryptophan synthase beta chain: trpB.
L-Arginine <=> Agmatine. L-Arginine <=> Agmatine + CO2 (R00566, EC 4.1.1.19). Catalysed by arginine decarboxylase: NYR17_04805.
Agmatine <=> Putrescine. Agmatine + H2O <=> Putrescine + Urea (R01157, EC 3.5.3.11). Catalysed by agmatinase: speB (NYR17_04820).
Prephenate <=> 3-(4-Hydroxyphenyl)pyruvate. Prephenate + NAD+ <=> 3-(4-Hydroxyphenyl)pyruvate + CO2 + NADH + H+ (R01728, EC 1.3.1.12). Catalysed by prephenate dehydrogenase: NYR17_05115.
Isocitrate <=> Oxalosuccinate. Isocitrate + NADP+ <=> Oxalosuccinate + NADPH + H+ (R01899, EC 1.1.1.42). Catalysed by isocitrate dehydrogenase: NYR17_07960.
Oxalosuccinate <=> 2-Oxoglutarate. Oxalosuccinate <=> 2-Oxoglutarate + CO2 (R00268, EC 1.1.1.42). Catalysed by isocitrate dehydrogenase: NYR17_07960.
(S)-Malate <=> Fumarate. (S)-Malate <=> Fumarate + H2O (R01082, EC 4.2.1.2). Catalysed by fumarate hydratase, class I: NYR17_01285.
D-Glucose 1-phosphate <=> alpha-D-Glucose 6-phosphate (R00959, EC 5.4.2.2). Catalysed by phosphoglucomutase: NYR17_06520.
alpha-D-Glucose 6-phosphate <=> beta-D-Glucose 6-phosphate (R02739, EC 5.3.1.9). Catalysed by glucose-6-phosphate isomerase: pgi (NYR17_09170).
alpha-D-Glucose 6-phosphate <=> beta-D-Fructose 6-phosphate (R02740, EC 5.3.1.9). Catalysed by glucose-6-phosphate isomerase: pgi.
alpha-D-Glucose 6-phosphate <=> D-Fructose 6-phosphate (R13199, EC 5.3.1.9). Catalysed by glucose-6-phosphate isomerase: pgi.
D-Glucose 1-phosphate <=> D-Glucose 6-phosphate (R08639, EC 5.4.2.2). Catalysed by phosphoglucomutase: NYR17_06520.
D-Glucose 6-phosphate <=> D-Glucose. ATP + D-Glucose <=> ADP + D-Glucose 6-phosphate (R00299, EC 2.7.1.2). Catalysed by glucokinase: NYR17_03600; glucokinase: NYR17_01090.
D-Glucose 6-phosphate <=> D-Fructose 6-phosphate (R00771, EC 5.3.1.9). Catalysed by glucose-6-phosphate isomerase: pgi.
Succinate <=> Succinyl-CoA. ATP + Succinate + CoA <=> ADP + Orthophosphate + Succinyl-CoA (R00405, EC 6.2.1.5). Catalysed by succinyl-CoA synthetase alpha subunit: sucD (NYR17_06790); succinyl-CoA synthetase beta subunit: sucC (NYR17_04360).
Succinate <=> Fumarate. Quinone + Succinate <=> Hydroquinone + Fumarate (R02164, EC 1.3.5.1). Catalysed by succinate dehydrogenase flavoprotein subunit: NYR17_09115; succinate dehydrogenase iron-sulfur subunit: NYR17_09120; succinate dehydrogenase cytochrome b subunit: NYR17_09110.
Fe-coproporphyrin III <=> Coproporphyrin III. Fe-coproporphyrin III + 2 H+ <=> Coproporphyrin III + Fe2+ (R11329, EC 4.99.1.9). Catalysed by protoporphyrin/coproporphyrin ferrochelatase: hemH.
Aminofructose 6-phosphate <=> Iminoerythrose 4-phosphate. Aminofructose 6-phosphate + D-Ribose 5-phosphate <=> Iminoerythrose 4-phosphate + Sedoheptulose 7-phosphate (R06590, EC 2.2.1.1). Catalysed by transketolase: NYR17_04690, NYR17_04720.
AMP <=> ADP. ATP + AMP <=> 2 ADP (R00127, EC 2.7.4.3). Catalysed by adenylate kinase: NYR17_07095.
IMP <=> 1-(5'-Phosphoribosyl)-5-formamido-4-imidazolecarboxamide. IMP + H2O <=> 1-(5'-Phosphoribosyl)-5-formamido-4-imidazolecarboxamide (R01127, EC 3.5.4.10). Catalysed by phosphoribosylaminoimidazolecarboxamide formyltransferase / IMP cyclohydrolase: purH (NYR17_08020).
IMP <=> Xanthosine 5'-phosphate. IMP + NAD+ + H2O <=> Xanthosine 5'-phosphate + NADH + H+ (R01130, EC 1.1.1.205). Catalysed by IMP dehydrogenase: guaB (NYR17_02260).
Xanthosine 5'-phosphate <=> Xanthine. Xanthosine 5'-phosphate + Diphosphate <=> Xanthine + 5-Phospho-alpha-D-ribose 1-diphosphate (R02142, EC 2.4.2.8). Catalysed by hypoxanthine phosphoribosyltransferase: hpt (NYR17_07100).
Xanthosine 5'-phosphate <=> Xanthosine. Xanthosine 5'-phosphate + H2O <=> Xanthosine + Orthophosphate (R02719, EC 3.1.3.5). Catalysed by 5'-nucleotidase: NYR17_04670; 5'/3'-nucleotidase: surE (NYR17_00210).
Xanthosine <=> Xanthine. Xanthosine + Orthophosphate <=> Xanthine + alpha-D-Ribose 1-phosphate (R02297, EC 2.4.2.1). Catalysed by purine-nucleoside phosphorylase: NYR17_03155.
L-Asparagine <=> L-Aspartate. L-Asparagine + H2O <=> L-Aspartate + Ammonia (R00485, EC 3.5.1.1). Catalysed by L-asparaginase: NYR17_05765.
5-Phosphoribosylamine <=> 5-Phospho-alpha-D-ribose 1-diphosphate. 5-Phosphoribosylamine + Diphosphate + L-Glutamate <=> L-Glutamine + 5-Phospho-alpha-D-ribose 1-diphosphate + H2O (R01072, EC 2.4.2.14). Catalysed by amidophosphoribosyltransferase: purF (NYR17_05425).
L-Leucine <=> 4-Methyl-2-oxopentanoate. L-Leucine + 2-Oxoglutarate <=> 4-Methyl-2-oxopentanoate + L-Glutamate (R01090, EC 2.6.1.42). Catalysed by branched-chain amino acid aminotransferase: NYR17_05700.
beta-D-Glucose <=> beta-D-Glucose 6-phosphate. ATP + beta-D-Glucose <=> ADP + beta-D-Glucose 6-phosphate (R01600, EC 2.7.1.2). Catalysed by glucokinase: NYR17_03600; glucokinase: NYR17_01090.
alpha-D-Glucose <=> alpha-D-Glucose 6-phosphate. ATP + alpha-D-Glucose <=> ADP + alpha-D-Glucose 6-phosphate (R01786, EC 2.7.1.2). Catalysed by glucokinase: NYR17_03600; glucokinase: NYR17_01090.
N-Acetylornithine <=> N-Acetyl-L-glutamate 5-semialdehyde. N-Acetylornithine + 2-Oxoglutarate <=> N-Acetyl-L-glutamate 5-semialdehyde + L-Glutamate (R02283, EC 2.6.1.11). Catalysed by acetylornithine/N-succinyldiaminopimelate aminotransferase: NYR17_08925.
Prunasin <=> Mandelonitrile. Prunasin + H2O <=> Mandelonitrile + D-Glucose (R02558, EC 3.2.1.21). Catalysed by beta-glucosidase: bglX.
Prunasin <=> Amygdalin. Prunasin + D-Glucose <=> Amygdalin + H2O (R02985, EC 3.2.1.21). Catalysed by beta-glucosidase: bglX.
(S)-3-Hydroxybutanoyl-CoA <=> Crotonoyl-CoA. (S)-3-Hydroxybutanoyl-CoA <=> Crotonoyl-CoA + H2O (R03026, EC 4.2.1.150). Catalysed by short-chain-enoyl-CoA hydratase: NYR17_09095.
5-Phosphoribosylamine <=> 5'-Phosphoribosylglycinamide. ATP + 5-Phosphoribosylamine + Glycine <=> ADP + Orthophosphate + 5'-Phosphoribosylglycinamide (R04144, EC 6.3.4.13). Catalysed by phosphoribosylamine---glycine ligase: purD (NYR17_05380).
5'-Phosphoribosylglycinamide <=> 5'-Phosphoribosyl-N-formylglycinamide. 10-Formyltetrahydrofolate + 5'-Phosphoribosylglycinamide <=> Tetrahydrofolate + 5'-Phosphoribosyl-N-formylglycinamide (R04325, EC 2.1.2.2). Catalysed by phosphoribosylglycinamide formyltransferase 1: purN (NYR17_08030).
5'-Phosphoribosyl-N-formylglycinamide <=> 2-(Formamido)-N1-(5'-phosphoribosyl)acetamidine. ATP + 5'-Phosphoribosyl-N-formylglycinamide + L-Glutamine + H2O <=> ADP + Orthophosphate + 2-(Formamido)-N1-(5'-phosphoribosyl)acetamidine + L-Glutamate (R04463, EC 6.3.5.3). Catalysed by phosphoribosylformylglycinamidine synthase: NYR17_05415.
2-(Formamido)-N1-(5'-phosphoribosyl)acetamidine <=> Aminoimidazole ribotide. ATP + 2-(Formamido)-N1-(5'-phosphoribosyl)acetamidine <=> ADP + Orthophosphate + Aminoimidazole ribotide (R04208, EC 6.3.3.1). Catalysed by phosphoribosylformylglycinamidine cyclo-ligase: purM (NYR17_08035).
Aminoimidazole ribotide <=> 5-Carboxyamino-1-(5-phospho-D-ribosyl)imidazole. ATP + Aminoimidazole ribotide + HCO3- <=> ADP + Orthophosphate + 5-Carboxyamino-1-(5-phospho-D-ribosyl)imidazole (R07404, EC 6.3.4.18). Catalysed by 5-(carboxyamino)imidazole ribonucleotide synthase: NYR17_06850.
5-Carboxyamino-1-(5-phospho-D-ribosyl)imidazole <=> 1-(5-Phospho-D-ribosyl)-5-amino-4-imidazolecarboxylate (R07405, EC 5.4.99.18). Catalysed by 5-(carboxyamino)imidazole ribonucleotide mutase: purE (NYR17_06855).
1-(5-Phospho-D-ribosyl)-5-amino-4-imidazolecarboxylate <=> 1-(5'-Phosphoribosyl)-5-amino-4-(N-succinocarboxamide)-imidazole. ATP + 1-(5-Phospho-D-ribosyl)-5-amino-4-imidazolecarboxylate + L-Aspartate <=> ADP + Orthophosphate + 1-(5'-Phosphoribosyl)-5-amino-4-(N-succinocarboxamide)-imidazole (R04591, EC 6.3.2.6). Catalysed by phosphoribosylaminoimidazole-succinocarboxamide synthase: NYR17_05420.
1-(5'-Phosphoribosyl)-5-amino-4-(N-succinocarboxamide)-imidazole <=> 1-(5'-Phosphoribosyl)-5-amino-4-imidazolecarboxamide. 1-(5'-Phosphoribosyl)-5-amino-4-(N-succinocarboxamide)-imidazole <=> Fumarate + 1-(5'-Phosphoribosyl)-5-amino-4-imidazolecarboxamide (R04559, EC 4.3.2.2). Catalysed by adenylosuccinate lyase: purB (NYR17_05410).
1-(5'-Phosphoribosyl)-5-amino-4-imidazolecarboxamide <=> 1-(5'-Phosphoribosyl)-5-formamido-4-imidazolecarboxamide. 10-Formyltetrahydrofolate + 1-(5'-Phosphoribosyl)-5-amino-4-imidazolecarboxamide <=> Tetrahydrofolate + 1-(5'-Phosphoribosyl)-5-formamido-4-imidazolecarboxamide (R04560, EC 2.1.2.3). Catalysed by phosphoribosylaminoimidazolecarboxamide formyltransferase / IMP cyclohydrolase: purH.
2-Octaprenyl-6-methoxy-1,4-benzoquinone <=> 2-Octaprenyl-3-methyl-6-methoxy-1,4-benzoquinone. 2-Octaprenyl-6-methoxy-1,4-benzoquinone + S-Adenosyl-L-methionine <=> 2-Octaprenyl-3-methyl-6-methoxy-1,4-benzoquinone + S-Adenosyl-L-homocysteine (R04990). Catalysed by demethylmenaquinone methyltransferase / 2-methoxy-6-polyprenyl-1,4-benzoquinol methylase: ubiE.
Enzyme N6-(dihydrolipoyl)lysine + NAD+ <=> Enzyme N6-(lipoyl)lysine + NADH + H+ (R07618, EC 1.8.1.4). Catalysed by dihydrolipoyl dehydrogenase: lpdA.

[Modules complete in this genome]
Tryptophan biosynthesis, chorismate => tryptophan (M00023)
C10-C20 isoprenoid biosynthesis, bacteria (M00364)
Heme biosynthesis, plants and bacteria, glutamate => heme (M00121)
dTDP-L-Rha biosynthesis, Glc-1P => dTDP-L-Rha (M00793)
